Amino Acid Metabolism in Christensenella timonensis Marseille P2437
Subsystem of EMBL GEMs Christensenella timonensis Marseille P2437, a genome-scale metabolic model of Christensenella timonensis Marseille P2437. It holds 10 reactions and 6 genes.
The model file names no subsystems; reactions are grouped by the subsystem or pathway that their identifiers have in BiGG, VMH, KEGG or MetaCyc, so a group may be only a fragment of its pathway.

- Acetyl-CoA + H2O + Pyruvate -> CoA + H+ + Citramalate in the cytosol. Citramalate synthase, encoded by WP_066645689.1.
- Citramalate <-> H2O + Citraconate in the cytosol. Citramalate dehydratase, no gene assigned.
- H2O + Citraconate <-> D-erythro-3-Methylmalate in the cytosol. 3-methylmalate hydratase (EC 4.2.1.35), no gene assigned.
- NAD+ + D-erythro-3-Methylmalate -> H+ + NADH + 2-methyl-3-oxosuccinate in the cytosol. 3-methylmalate dehydrogenase (EC 1.1.1), encoded by WP_066646278.1.
- H+ + 2-methyl-3-oxosuccinate -> 2-Oxobutanoate + CO2 in the cytosol. 2-methyl-3-oxosuccinate decarboxylation (EC 4.1.1.3), spontaneous (no gene).
- LL-2,6-Diaminoheptanedioate + 2-Oxoglutarate -> L-Glutamate + H+ + H2O + 2,3,4,5-Tetrahydrodipicolinate in the cytosol. LL-diaminopimelate aminotransferase (EC 2.6.1.83), encoded by WP_066645646.1.
- N2-Acetyl-L-ornithine + L-Glutamate <-> N-Acetyl-L-glutamate + Ornithine in the cytosol. Ornithine transacetylase (EC 2.3.1.35), encoded by WP_082903432.1.
- ATP + CoA + 4-Hydroxyphenylacetate -> AMP + Diphosphate + 4 Hydroxyphenylacetyl CoA C29H42N7O18P3S in the cytosol. Phenylacetate-CoA ligase (hydroxyphenylacetate) (EC 6.2.1.-), encoded by WP_066646025.1 or WP_066650038.1.
- ATP + CoA + Indole 3 acetate -> AMP + Diphosphate + S-2-(indol-3-yl)acetyl-CoA in the cytosol. Phenylacetate-CoA ligase (indoleacetate), encoded by WP_066646025.1 or WP_066650038.1.
- L-Homoserine + O-Phospho-L-serine -> O-Phospho-L-homoserine + L-Serine in the cytosol. Phosphoserine:homoserine phosphotransferase, no gene assigned.